# Cardiolipin Biosynthesis CL(22:5(4Z,7Z,10Z,13Z,16Z)/22:5(7Z,10Z,13Z,16Z,19Z)/22:6(4Z,7Z,10Z,13Z,16Z,19Z)/18:1(11Z)) (SMP0080208, PW081224)

Organism: Bos taurus
Category: Metabolic

## Summary
Cardiolipin (CL) is an important component of the inner mitochondrial membrane where it constitutes about 20% of the total lipid composition. It is essential for the optimal function of numerous enzymes that are involved in mitochondrial energy metabolism. (Wikipedia) Cardiolipin biosynthesis occurs mainly in the mitochondria, but there also exists an alternative synthesis route for CDP-diacylglycerol that takes place in the endoplasmic reticulum. This second route may supplement this pathway. All membrane-localized enzymes are coloured dark green in the image. First, dihydroxyacetone phosphate (or glycerone phosphate) from glycolysis is used by the cytosolic enzyme glycerol-3-phosphate dehydrogenase [NAD(+)] to synthesize sn-glycerol 3-phosphate. Second, the mitochondrial outer membrane enzyme glycerol-3-phosphate acyltransferase esterifies an acyl-group to the sn-1 position of sn-glycerol 3-phosphate to form 1-acyl-sn-glycerol 3-phosphate (lysophosphatidic acid or LPA). Third, the enzyme 1-acyl-sn-glycerol-3-phosphate acyltransferase converts LPA into phosphatidic acid (PA or 1,2-diacyl-sn-glycerol 3-phosphate) by esterifying an acyl-group to the sn-2 position of the glycerol backbone. PA is then transferred to the inner mitochondrial membrane to continue cardiolipin synthesis. Fourth, magnesium-dependent phosphatidate cytidylyltransferase catalyzes the conversion of PA into CDP-diacylglycerol. Fifth, CDP-diacylglycerol--glycerol-3-phosphate 3-phosphatidyltransferase synthesizes phosphatidylglycerophosphate (PGP). Sixth, phosphatidylglycerophosphatase and protein-tyrosine phosphatase dephosphorylates PGP to form phosphatidylglycerol (PG). Last, cardiolipin synthase catalyzes the synthesis of cardiolipin by transferring a phosphatidyl group from a second CDP-diacylglycerol to PG. It requires a divalent metal cation cofactor.

## Steps
1. NADH + Dihydroxyacetone phosphate + Hydrogen Ion => NAD + Glycerol 3-phosphate; enzyme: Glycerol-3-phosphate dehydrogenase [NAD(+)], cytoplasmic (GPD1)
2. Osbondoyl-CoA + Glycerol 3-phosphate => Coenzyme A + LPA(22:5(4Z,7Z,10Z,13Z,16Z)/0:0); enzyme: Dihydroxyacetone phosphate acyltransferase (GNPAT)
3. Clupanodonoyl-CoA + LPA(22:5(4Z,7Z,10Z,13Z,16Z)/0:0) => Coenzyme A + PA(22:5(4Z,7Z,10Z,13Z,16Z)/22:5(7Z,10Z,13Z,16Z,19Z)); enzyme: 1-acyl-sn-glycerol-3-phosphate acyltransferase delta (AGPAT4)
4. Transport: PA(22:5(4Z,7Z,10Z,13Z,16Z)/22:5(7Z,10Z,13Z,16Z,19Z)) [Mitochondrial Outer Membrane] => PA(22:5(4Z,7Z,10Z,13Z,16Z)/22:5(7Z,10Z,13Z,16Z,19Z)) [Mitochondrial Inner Membrane]
5. Cytidine triphosphate + PA(22:5(4Z,7Z,10Z,13Z,16Z)/22:5(7Z,10Z,13Z,16Z,19Z)) => Pyrophosphate + CDP-DG(22:5(4Z,7Z,10Z,13Z,16Z)/22:5(7Z,10Z,13Z,16Z,19Z)); enzyme: Phosphatidate cytidylyltransferase 2 (CDS2); EC 2.7.7.41
6. CDP-DG(22:5(4Z,7Z,10Z,13Z,16Z)/22:5(7Z,10Z,13Z,16Z,19Z)) + Glycerol 3-phosphate => Cytidine monophosphate + PGP(22:5(4Z,7Z,10Z,13Z,16Z)/22:5(7Z,10Z,13Z,16Z,19Z)); enzyme: CDP-diacylglycerol--glycerol-3-phosphate 3-phosphatidyltransferase, mitochondrial (PGS1); EC 2.7.8.5
7. Water + PGP(22:5(4Z,7Z,10Z,13Z,16Z)/22:5(7Z,10Z,13Z,16Z,19Z)) => Phosphate + PG(22:5(4Z,7Z,10Z,13Z,16Z)/22:5(7Z,10Z,13Z,16Z,19Z)); enzyme: Protein tyrosine phosphatase, mitochondrial 1 (PTPMT1)
8. CDP-DG(22:6(4Z,7Z,10Z,13Z,16Z,19Z)/18:1(11Z)) + PG(22:5(4Z,7Z,10Z,13Z,16Z)/22:5(7Z,10Z,13Z,16Z,19Z)) => Cytidine monophosphate + CL(22:5(4Z,7Z,10Z,13Z,16Z)/22:5(7Z,10Z,13Z,16Z,19Z)/22:6(4Z,7Z,10Z,13Z,16Z,19Z)/18:1(11Z)); enzyme: CRLS1 protein (CRLS1)

## Linked pathways
Glycolysis via Dihydroxyacetone phosphate

## Proteins
Glycerol-3-phosphate dehydrogenase [NAD(+)], cytoplasmic (GPD1, Q5EA88); Phosphatidate cytidylyltransferase 2 (CDS2, A0JNC1); Dihydroxyacetone phosphate acyltransferase (GNPAT, A4IF87); CDP-diacylglycerol--glycerol-3-phosphate 3-phosphatidyltransferase, mitochondrial (PGS1, Q2KJ28); CRLS1 protein (CRLS1, A5PJS7); Protein tyrosine phosphatase, mitochondrial 1 (PTPMT1, Q2NKZ7); 1-acyl-sn-glycerol-3-phosphate acyltransferase delta (AGPAT4, Q5E9R2)

## Metabolites
CDP-DG(22:5(4Z,7Z,10Z,13Z,16Z)/22:5(7Z,10Z,13Z,16Z,19Z)); CDP-DG(22:6(4Z,7Z,10Z,13Z,16Z,19Z)/18:1(11Z)); CL(22:5(4Z,7Z,10Z,13Z,16Z)/22:5(7Z,10Z,13Z,16Z,19Z)/22:6(4Z,7Z,10Z,13Z,16Z,19Z)/18:1(11Z)); Clupanodonoyl-CoA; Coenzyme A; Cytidine monophosphate; Cytidine triphosphate; Dihydroxyacetone phosphate; Glycerol 3-phosphate; Hydrogen Ion; LPA(22:5(4Z,7Z,10Z,13Z,16Z)/0:0); NAD; NADH; Osbondoyl-CoA; PA(22:5(4Z,7Z,10Z,13Z,16Z)/22:5(7Z,10Z,13Z,16Z,19Z)); PG(22:5(4Z,7Z,10Z,13Z,16Z)/22:5(7Z,10Z,13Z,16Z,19Z)); PGP(22:5(4Z,7Z,10Z,13Z,16Z)/22:5(7Z,10Z,13Z,16Z,19Z)); Phosphate; Pyrophosphate; Water